One subsystem of ecModel (SysBioChalmers/EnzymeConstrained_humanModels), a genome-scale metabolic model of Homo sapiens: 3437 reactions and 344 genes (part 14 of 15).

3079. Transport of 1-Octadeca-Trienoylglycerophosphocholine, Sn1-Lpc (18:3, Delta 6, 9, 12) (No1)
   2.1786e-06 prot_O43520 [extracellular] + pmet_PCHOLN1836_HSABCt [cytosol] => ADP [cytosol] + H+ [cytosol] + Pi [cytosol] + 1-Octadeca-Trienoylglycerophosphocholine, Sn1-Lpc (18:3, Delta 6, 9, 12) [extracellular]
   Genes: ATP8B1

3080. Transport of 1-Octadeca-Trienoylglycerophosphocholine, Sn1-Lpc (18:3, Delta 6, 9, 12) (No2)
   2.1786e-06 prot_P98198 [extracellular] + pmet_PCHOLN1836_HSABCt [cytosol] => ADP [cytosol] + H+ [cytosol] + Pi [cytosol] + 1-Octadeca-Trienoylglycerophosphocholine, Sn1-Lpc (18:3, Delta 6, 9, 12) [extracellular]
   Genes: ATP8B2

3081. Transport of 1-Octadeca-Trienoylglycerophosphocholine, Sn1-Lpc (18:3, Delta 6, 9, 12) (No3)
   2.1786e-06 prot_O95477 [extracellular] + pmet_PCHOLN1836_HSABCt [cytosol] => ADP [cytosol] + H+ [cytosol] + Pi [cytosol] + 1-Octadeca-Trienoylglycerophosphocholine, Sn1-Lpc (18:3, Delta 6, 9, 12) [extracellular]
   Genes: ABCA1

3082. Transport of 1-NoNADecanoylglycerophosphocholine, Sn1-Lpc (19:0), Vescicular, EC 3.6.3.44, 3.6.3.1
   1-Nonadecanoylglycerophosphocholine, Sn1-Lpc (19:0) [extracellular] => 1-Nonadecanoylglycerophosphocholine, Sn1-Lpc (19:0) [cytosol]

3083. Transport of 1-NoNADecanoylglycerophosphocholine, Sn1-Lpc (19:0) (arm)
   ATP + H2O + 1-Nonadecanoylglycerophosphocholine, Sn1-Lpc (19:0) => pmet_PCHOLN19_HSABCt  (cytosol)
   Genes: ATP8B1 or ATP8B2 or ABCA1

3084. Transport of 1-NoNADecanoylglycerophosphocholine, Sn1-Lpc (19:0) (No1)
   2.1786e-06 prot_O43520 [extracellular] + pmet_PCHOLN19_HSABCt [cytosol] => ADP [cytosol] + H+ [cytosol] + Pi [cytosol] + 1-Nonadecanoylglycerophosphocholine, Sn1-Lpc (19:0) [extracellular]
   Genes: ATP8B1

3085. Transport of 1-NoNADecanoylglycerophosphocholine, Sn1-Lpc (19:0) (No2)
   2.1786e-06 prot_P98198 [extracellular] + pmet_PCHOLN19_HSABCt [cytosol] => ADP [cytosol] + H+ [cytosol] + Pi [cytosol] + 1-Nonadecanoylglycerophosphocholine, Sn1-Lpc (19:0) [extracellular]
   Genes: ATP8B2

3086. Transport of 1-NoNADecanoylglycerophosphocholine, Sn1-Lpc (19:0) (No3)
   2.1786e-06 prot_O95477 [extracellular] + pmet_PCHOLN19_HSABCt [cytosol] => ADP [cytosol] + H+ [cytosol] + Pi [cytosol] + 1-Nonadecanoylglycerophosphocholine, Sn1-Lpc (19:0) [extracellular]
   Genes: ABCA1

3087. Transport of 1-Eicosenoylglycerophosphocholine (Delta 11) , Sn1-Lpc (20:1), Vescicular, EC 3.6.3.44, 3.6.3.1
   1-Eicosenoylglycerophosphocholine (Delta 11) ,Sn1-Lpc (20:1) [extracellular] => 1-Eicosenoylglycerophosphocholine (Delta 11) ,Sn1-Lpc (20:1) [cytosol]

3088. Transport of 1-Eicosenoylglycerophosphocholine (Delta 11) , Sn1-Lpc (20:1) (arm)
   ATP + H2O + 1-Eicosenoylglycerophosphocholine (Delta 11) ,Sn1-Lpc (20:1) => pmet_PCHOLN201_HSABCt  (cytosol)
   Genes: ATP8B1 or ATP8B2 or ABCA1

3089. Transport of 1-Eicosenoylglycerophosphocholine (Delta 11) , Sn1-Lpc (20:1) (No1)
   2.1786e-06 prot_O43520 [extracellular] + pmet_PCHOLN201_HSABCt [cytosol] => ADP [cytosol] + H+ [cytosol] + Pi [cytosol] + 1-Eicosenoylglycerophosphocholine (Delta 11) ,Sn1-Lpc (20:1) [extracellular]
   Genes: ATP8B1

3090. Transport of 1-Eicosenoylglycerophosphocholine (Delta 11) , Sn1-Lpc (20:1) (No2)
   2.1786e-06 prot_P98198 [extracellular] + pmet_PCHOLN201_HSABCt [cytosol] => ADP [cytosol] + H+ [cytosol] + Pi [cytosol] + 1-Eicosenoylglycerophosphocholine (Delta 11) ,Sn1-Lpc (20:1) [extracellular]
   Genes: ATP8B2

3091. Transport of 1-Eicosenoylglycerophosphocholine (Delta 11) , Sn1-Lpc (20:1) (No3)
   2.1786e-06 prot_O95477 [extracellular] + pmet_PCHOLN201_HSABCt [cytosol] => ADP [cytosol] + H+ [cytosol] + Pi [cytosol] + 1-Eicosenoylglycerophosphocholine (Delta 11) ,Sn1-Lpc (20:1) [extracellular]
   Genes: ABCA1

3092. Transport of 1-Dihomo-Linolenoylglycerophosphocholine (20:3, Delta 8, 11, 14), Lysopc A C20:3, Vescicular, EC 3.6.3.44, 3.6.3.1
   1-Dihomo-Linolenoylglycerophosphocholine (20:3, Delta 8, 11, 14), Lysopc A C20:3 [extracellular] => 1-Dihomo-Linolenoylglycerophosphocholine (20:3, Delta 8, 11, 14), Lysopc A C20:3 [cytosol]

3093. Transport of 1-Dihomo-Linolenoylglycerophosphocholine (20:3, Delta 8, 11, 14), Lysopc A C20:3 (arm)
   ATP + H2O + 1-Dihomo-Linolenoylglycerophosphocholine (20:3, Delta 8, 11, 14), Lysopc A C20:3 => pmet_PCHOLN203_HSABCt  (cytosol)
   Genes: ATP8B1 or ATP8B2 or ABCA1

3094. Transport of 1-Dihomo-Linolenoylglycerophosphocholine (20:3, Delta 8, 11, 14), Lysopc A C20:3 (No1)
   2.1786e-06 prot_O43520 [extracellular] + pmet_PCHOLN203_HSABCt [cytosol] => ADP [cytosol] + H+ [cytosol] + Pi [cytosol] + 1-Dihomo-Linolenoylglycerophosphocholine (20:3, Delta 8, 11, 14), Lysopc A C20:3 [extracellular]
   Genes: ATP8B1

3095. Transport of 1-Dihomo-Linolenoylglycerophosphocholine (20:3, Delta 8, 11, 14), Lysopc A C20:3 (No2)
   2.1786e-06 prot_P98198 [extracellular] + pmet_PCHOLN203_HSABCt [cytosol] => ADP [cytosol] + H+ [cytosol] + Pi [cytosol] + 1-Dihomo-Linolenoylglycerophosphocholine (20:3, Delta 8, 11, 14), Lysopc A C20:3 [extracellular]
   Genes: ATP8B2

3096. Transport of 1-Dihomo-Linolenoylglycerophosphocholine (20:3, Delta 8, 11, 14), Lysopc A C20:3 (No3)
   2.1786e-06 prot_O95477 [extracellular] + pmet_PCHOLN203_HSABCt [cytosol] => ADP [cytosol] + H+ [cytosol] + Pi [cytosol] + 1-Dihomo-Linolenoylglycerophosphocholine (20:3, Delta 8, 11, 14), Lysopc A C20:3 [extracellular]
   Genes: ABCA1

3097. Transport of 1-Eicosatetraenoylglycerophosphocholine (Delta 8, 11, 14, 17), Sn1-Lpc (20:4), Vescicular, EC 3.6.3.44, 3.6.3.1
   1-Eicosatetraenoylglycerophosphocholine (Delta 8, 11, 14, 17), Sn1-Lpc (20:4) [extracellular] => 1-Eicosatetraenoylglycerophosphocholine (Delta 8, 11, 14, 17), Sn1-Lpc (20:4) [cytosol]

3098. Transport of 1-Eicosatetraenoylglycerophosphocholine (Delta 8, 11, 14, 17), Sn1-Lpc (20:4) (arm)
   ATP + H2O + 1-Eicosatetraenoylglycerophosphocholine (Delta 8, 11, 14, 17), Sn1-Lpc (20:4) => pmet_PCHOLN204_HSABCt  (cytosol)
   Genes: ATP8B1 or ATP8B2 or ABCA1

3099. Transport of 1-Eicosatetraenoylglycerophosphocholine (Delta 8, 11, 14, 17), Sn1-Lpc (20:4) (No1)
   2.1786e-06 prot_O43520 [extracellular] + pmet_PCHOLN204_HSABCt [cytosol] => ADP [cytosol] + H+ [cytosol] + Pi [cytosol] + 1-Eicosatetraenoylglycerophosphocholine (Delta 8, 11, 14, 17), Sn1-Lpc (20:4) [extracellular]
   Genes: ATP8B1

3100. Transport of 1-Eicosatetraenoylglycerophosphocholine (Delta 8, 11, 14, 17), Sn1-Lpc (20:4) (No2)
   2.1786e-06 prot_P98198 [extracellular] + pmet_PCHOLN204_HSABCt [cytosol] => ADP [cytosol] + H+ [cytosol] + Pi [cytosol] + 1-Eicosatetraenoylglycerophosphocholine (Delta 8, 11, 14, 17), Sn1-Lpc (20:4) [extracellular]
   Genes: ATP8B2

3101. Transport of 1-Eicosatetraenoylglycerophosphocholine (Delta 8, 11, 14, 17), Sn1-Lpc (20:4) (No3)
   2.1786e-06 prot_O95477 [extracellular] + pmet_PCHOLN204_HSABCt [cytosol] => ADP [cytosol] + H+ [cytosol] + Pi [cytosol] + 1-Eicosatetraenoylglycerophosphocholine (Delta 8, 11, 14, 17), Sn1-Lpc (20:4) [extracellular]
   Genes: ABCA1

3102. Transport of 1-Eicosapentenoylglycerophosphocholine (Delta 5, 8, 11, 14, 17), Sn1-Lpc (20:5), Vescicular, EC 3.6.3.44, 3.6.3.1
   1-Eicosapentenoylglycerophosphocholine (Delta 5, 8, 11, 14, 17), Sn1-Lpc (20:5) [extracellular] => 1-Eicosapentenoylglycerophosphocholine (Delta 5, 8, 11, 14, 17), Sn1-Lpc (20:5) [cytosol]

3103. Transport of 1-Eicosapentenoylglycerophosphocholine (Delta 5, 8, 11, 14, 17), Sn1-Lpc (20:5) (arm)
   ATP + H2O + 1-Eicosapentenoylglycerophosphocholine (Delta 5, 8, 11, 14, 17), Sn1-Lpc (20:5) => pmet_PCHOLN205_HSABCt  (cytosol)
   Genes: ATP8B1 or ATP8B2 or ABCA1

3104. Transport of 1-Eicosapentenoylglycerophosphocholine (Delta 5, 8, 11, 14, 17), Sn1-Lpc (20:5) (No1)
   2.1786e-06 prot_O43520 [extracellular] + pmet_PCHOLN205_HSABCt [cytosol] => ADP [cytosol] + H+ [cytosol] + Pi [cytosol] + 1-Eicosapentenoylglycerophosphocholine (Delta 5, 8, 11, 14, 17), Sn1-Lpc (20:5) [extracellular]
   Genes: ATP8B1

3105. Transport of 1-Eicosapentenoylglycerophosphocholine (Delta 5, 8, 11, 14, 17), Sn1-Lpc (20:5) (No2)
   2.1786e-06 prot_P98198 [extracellular] + pmet_PCHOLN205_HSABCt [cytosol] => ADP [cytosol] + H+ [cytosol] + Pi [cytosol] + 1-Eicosapentenoylglycerophosphocholine (Delta 5, 8, 11, 14, 17), Sn1-Lpc (20:5) [extracellular]
   Genes: ATP8B2

3106. Transport of 1-Eicosapentenoylglycerophosphocholine (Delta 5, 8, 11, 14, 17), Sn1-Lpc (20:5) (No3)
   2.1786e-06 prot_O95477 [extracellular] + pmet_PCHOLN205_HSABCt [cytosol] => ADP [cytosol] + H+ [cytosol] + Pi [cytosol] + 1-Eicosapentenoylglycerophosphocholine (Delta 5, 8, 11, 14, 17), Sn1-Lpc (20:5) [extracellular]
   Genes: ABCA1

3107. Transport of 1-Docosatetraenoylglycerophosphocholine (Delta 7, 10, 13, 16), Sn1-Lpc (22:4), Vescicular, EC 3.6.3.44, 3.6.3.1
   1-Docosatetraenoylglycerophosphocholine (Delta 7, 10, 13, 16), Sn1-Lpc (22:4) [extracellular] => 1-Docosatetraenoylglycerophosphocholine (Delta 7, 10, 13, 16), Sn1-Lpc (22:4) [cytosol]

3108. Transport of 1-Docosatetraenoylglycerophosphocholine (Delta 7, 10, 13, 16), Sn1-Lpc (22:4) (arm)
   ATP + H2O + 1-Docosatetraenoylglycerophosphocholine (Delta 7, 10, 13, 16), Sn1-Lpc (22:4) => pmet_PCHOLN224_HSABCt  (cytosol)
   Genes: ATP8B1 or ATP8B2 or ABCA1

3109. Transport of 1-Docosatetraenoylglycerophosphocholine (Delta 7, 10, 13, 16), Sn1-Lpc (22:4) (No1)
   2.1786e-06 prot_O43520 [extracellular] + pmet_PCHOLN224_HSABCt [cytosol] => ADP [cytosol] + H+ [cytosol] + Pi [cytosol] + 1-Docosatetraenoylglycerophosphocholine (Delta 7, 10, 13, 16), Sn1-Lpc (22:4) [extracellular]
   Genes: ATP8B1

3110. Transport of 1-Docosatetraenoylglycerophosphocholine (Delta 7, 10, 13, 16), Sn1-Lpc (22:4) (No2)
   2.1786e-06 prot_P98198 [extracellular] + pmet_PCHOLN224_HSABCt [cytosol] => ADP [cytosol] + H+ [cytosol] + Pi [cytosol] + 1-Docosatetraenoylglycerophosphocholine (Delta 7, 10, 13, 16), Sn1-Lpc (22:4) [extracellular]
   Genes: ATP8B2

3111. Transport of 1-Docosatetraenoylglycerophosphocholine (Delta 7, 10, 13, 16), Sn1-Lpc (22:4) (No3)
   2.1786e-06 prot_O95477 [extracellular] + pmet_PCHOLN224_HSABCt [cytosol] => ADP [cytosol] + H+ [cytosol] + Pi [cytosol] + 1-Docosatetraenoylglycerophosphocholine (Delta 7, 10, 13, 16), Sn1-Lpc (22:4) [extracellular]
   Genes: ABCA1

3112. Transport of 1-Docosapentenoylglycerophosphocholine (Delta 7, 10, 13, 16, 19), Sn1-Lpc (22:5)-W3, Vescicular, EC 3.6.3.44, 3.6.3.1
   1-Docosapentenoylglycerophosphocholine (Delta 7, 10, 13, 16, 19), Sn1-Lpc (22:5)-W3 [extracellular] => 1-Docosapentenoylglycerophosphocholine (Delta 7, 10, 13, 16, 19), Sn1-Lpc (22:5)-W3 [cytosol]

3113. Transport of 1-Docosapentenoylglycerophosphocholine (Delta 7, 10, 13, 16, 19), Sn1-Lpc (22:5)-W3 (arm)
   ATP + H2O + 1-Docosapentenoylglycerophosphocholine (Delta 7, 10, 13, 16, 19), Sn1-Lpc (22:5)-W3 => pmet_PCHOLN225_HSABCt  (cytosol)
   Genes: ATP8B1 or ATP8B2 or ABCA1

3114. Transport of 1-Docosapentenoylglycerophosphocholine (Delta 7, 10, 13, 16, 19), Sn1-Lpc (22:5)-W3 (No1)
   2.1786e-06 prot_O43520 [extracellular] + pmet_PCHOLN225_HSABCt [cytosol] => ADP [cytosol] + H+ [cytosol] + Pi [cytosol] + 1-Docosapentenoylglycerophosphocholine (Delta 7, 10, 13, 16, 19), Sn1-Lpc (22:5)-W3 [extracellular]
   Genes: ATP8B1

3115. Transport of 1-Docosapentenoylglycerophosphocholine (Delta 7, 10, 13, 16, 19), Sn1-Lpc (22:5)-W3 (No2)
   2.1786e-06 prot_P98198 [extracellular] + pmet_PCHOLN225_HSABCt [cytosol] => ADP [cytosol] + H+ [cytosol] + Pi [cytosol] + 1-Docosapentenoylglycerophosphocholine (Delta 7, 10, 13, 16, 19), Sn1-Lpc (22:5)-W3 [extracellular]
   Genes: ATP8B2

3116. Transport of 1-Docosapentenoylglycerophosphocholine (Delta 7, 10, 13, 16, 19), Sn1-Lpc (22:5)-W3 (No3)
   2.1786e-06 prot_O95477 [extracellular] + pmet_PCHOLN225_HSABCt [cytosol] => ADP [cytosol] + H+ [cytosol] + Pi [cytosol] + 1-Docosapentenoylglycerophosphocholine (Delta 7, 10, 13, 16, 19), Sn1-Lpc (22:5)-W3 [extracellular]
   Genes: ABCA1

3117. Transport of 1-Docosapentenoylglycerophosphocholine (Delta 4, 7, 10, 13, 16), Sn1-Lpc (22:5)-W6, Vescicular, EC 3.6.3.44, 3.6.3.1
   1-Docosapentenoylglycerophosphocholine (Delta 4, 7, 10, 13, 16), Sn1-Lpc (22:5)-W6 [extracellular] => 1-Docosapentenoylglycerophosphocholine (Delta 4, 7, 10, 13, 16), Sn1-Lpc (22:5)-W6 [cytosol]

3118. Transport of 1-Docosapentenoylglycerophosphocholine (Delta 4, 7, 10, 13, 16), Sn1-Lpc (22:5)-W6 (arm)
   ATP + H2O + 1-Docosapentenoylglycerophosphocholine (Delta 4, 7, 10, 13, 16), Sn1-Lpc (22:5)-W6 => pmet_PCHOLN2254_HSABCt  (cytosol)
   Genes: ATP8B1 or ATP8B2 or ABCA1

3119. Transport of 1-Docosapentenoylglycerophosphocholine (Delta 4, 7, 10, 13, 16), Sn1-Lpc (22:5)-W6 (No1)
   2.1786e-06 prot_O43520 [extracellular] + pmet_PCHOLN2254_HSABCt [cytosol] => ADP [cytosol] + H+ [cytosol] + Pi [cytosol] + 1-Docosapentenoylglycerophosphocholine (Delta 4, 7, 10, 13, 16), Sn1-Lpc (22:5)-W6 [extracellular]
   Genes: ATP8B1

3120. Transport of 1-Docosapentenoylglycerophosphocholine (Delta 4, 7, 10, 13, 16), Sn1-Lpc (22:5)-W6 (No2)
   2.1786e-06 prot_P98198 [extracellular] + pmet_PCHOLN2254_HSABCt [cytosol] => ADP [cytosol] + H+ [cytosol] + Pi [cytosol] + 1-Docosapentenoylglycerophosphocholine (Delta 4, 7, 10, 13, 16), Sn1-Lpc (22:5)-W6 [extracellular]
   Genes: ATP8B2

3121. Transport of 1-Docosapentenoylglycerophosphocholine (Delta 4, 7, 10, 13, 16), Sn1-Lpc (22:5)-W6 (No3)
   2.1786e-06 prot_O95477 [extracellular] + pmet_PCHOLN2254_HSABCt [cytosol] => ADP [cytosol] + H+ [cytosol] + Pi [cytosol] + 1-Docosapentenoylglycerophosphocholine (Delta 4, 7, 10, 13, 16), Sn1-Lpc (22:5)-W6 [extracellular]
   Genes: ABCA1

3122. Transport of 1-Docosahexenoylglycerophosphocholine (Delta 4, 7, 10, 13, 16, 19), Sn1-Lpc (22:6), Vescicular, EC 3.6.3.44, 3.6.3.1
   1-Docosahexenoylglycerophosphocholine (Delta 4, 7, 10, 13, 16, 19), Sn1-Lpc (22:6) [extracellular] => 1-Docosahexenoylglycerophosphocholine (Delta 4, 7, 10, 13, 16, 19), Sn1-Lpc (22:6) [cytosol]

3123. Transport of 1-Docosahexenoylglycerophosphocholine (Delta 4, 7, 10, 13, 16, 19), Sn1-Lpc (22:6) (arm)
   ATP + H2O + 1-Docosahexenoylglycerophosphocholine (Delta 4, 7, 10, 13, 16, 19), Sn1-Lpc (22:6) => pmet_PCHLN225_HSABCt  (cytosol)
   Genes: ATP8B1 or ATP8B2 or ABCA1

3124. Transport of 1-Docosahexenoylglycerophosphocholine (Delta 4, 7, 10, 13, 16, 19), Sn1-Lpc (22:6) (No1)
   2.1786e-06 prot_O43520 [extracellular] + pmet_PCHLN225_HSABCt [cytosol] => ADP [cytosol] + H+ [cytosol] + Pi [cytosol] + 1-Docosahexenoylglycerophosphocholine (Delta 4, 7, 10, 13, 16, 19), Sn1-Lpc (22:6) [extracellular]
   Genes: ATP8B1

3125. Transport of 1-Docosahexenoylglycerophosphocholine (Delta 4, 7, 10, 13, 16, 19), Sn1-Lpc (22:6) (No2)
   2.1786e-06 prot_P98198 [extracellular] + pmet_PCHLN225_HSABCt [cytosol] => ADP [cytosol] + H+ [cytosol] + Pi [cytosol] + 1-Docosahexenoylglycerophosphocholine (Delta 4, 7, 10, 13, 16, 19), Sn1-Lpc (22:6) [extracellular]
   Genes: ATP8B2

3126. Transport of 1-Docosahexenoylglycerophosphocholine (Delta 4, 7, 10, 13, 16, 19), Sn1-Lpc (22:6) (No3)
   2.1786e-06 prot_O95477 [extracellular] + pmet_PCHLN225_HSABCt [cytosol] => ADP [cytosol] + H+ [cytosol] + Pi [cytosol] + 1-Docosahexenoylglycerophosphocholine (Delta 4, 7, 10, 13, 16, 19), Sn1-Lpc (22:6) [extracellular]
   Genes: ABCA1

3127. Transport of 1-Lignocericylglycerophosphocholine (24:0), Lysopc A C24, Vescicular, EC 3.6.3.44, 3.6.3.1
   1-Lignocericylglycerophosphocholine (24:0), Lysopc A C24 [extracellular] => 1-Lignocericylglycerophosphocholine (24:0), Lysopc A C24 [cytosol]

3128. Transport of 1-Lignocericylglycerophosphocholine (24:0), Lysopc A C24 (arm)
   ATP + H2O + 1-Lignocericylglycerophosphocholine (24:0), Lysopc A C24 => pmet_PCHOLN264_HSABCt  (cytosol)
   Genes: ATP8B1 or ATP8B2 or ABCA1

3129. Transport of 1-Lignocericylglycerophosphocholine (24:0), Lysopc A C24 (No1)
   2.1786e-06 prot_O43520 [extracellular] + pmet_PCHOLN264_HSABCt [cytosol] => ADP [cytosol] + H+ [cytosol] + Pi [cytosol] + 1-Lignocericylglycerophosphocholine (24:0), Lysopc A C24 [extracellular]
   Genes: ATP8B1

3130. Transport of 1-Lignocericylglycerophosphocholine (24:0), Lysopc A C24 (No2)
   2.1786e-06 prot_P98198 [extracellular] + pmet_PCHOLN264_HSABCt [cytosol] => ADP [cytosol] + H+ [cytosol] + Pi [cytosol] + 1-Lignocericylglycerophosphocholine (24:0), Lysopc A C24 [extracellular]
   Genes: ATP8B2

3131. Transport of 1-Lignocericylglycerophosphocholine (24:0), Lysopc A C24 (No3)
   2.1786e-06 prot_O95477 [extracellular] + pmet_PCHOLN264_HSABCt [cytosol] => ADP [cytosol] + H+ [cytosol] + Pi [cytosol] + 1-Lignocericylglycerophosphocholine (24:0), Lysopc A C24 [extracellular]
   Genes: ABCA1

3132. Transport of 1-Oleoylglycerophosphocholine (Delta 9), Vescicular, EC 3.6.3.44, 3.6.3.1
   1-Oleoylglycerophosphocholine (Delta 9) [extracellular] => 1-Oleoylglycerophosphocholine (Delta 9) [cytosol]

3133. Transport of 1-Oleoylglycerophosphocholine (Delta 9) (arm)
   ATP + H2O + 1-Oleoylglycerophosphocholine (Delta 9) => pmet_PCHOLOLE_HSABCt  (cytosol)
   Genes: ATP8B1 or ATP8B2 or ABCA1

3134. Transport of 1-Oleoylglycerophosphocholine (Delta 9) (No1)
   2.1786e-06 prot_O43520 [extracellular] + pmet_PCHOLOLE_HSABCt [cytosol] => ADP [cytosol] + H+ [cytosol] + Pi [cytosol] + 1-Oleoylglycerophosphocholine (Delta 9) [extracellular]
   Genes: ATP8B1

3135. Transport of 1-Oleoylglycerophosphocholine (Delta 9) (No2)
   2.1786e-06 prot_P98198 [extracellular] + pmet_PCHOLOLE_HSABCt [cytosol] => ADP [cytosol] + H+ [cytosol] + Pi [cytosol] + 1-Oleoylglycerophosphocholine (Delta 9) [extracellular]
   Genes: ATP8B2

3136. Transport of 1-Oleoylglycerophosphocholine (Delta 9) (No3)
   2.1786e-06 prot_O95477 [extracellular] + pmet_PCHOLOLE_HSABCt [cytosol] => ADP [cytosol] + H+ [cytosol] + Pi [cytosol] + 1-Oleoylglycerophosphocholine (Delta 9) [extracellular]
   Genes: ABCA1

3137. Transport of 1-Palmitoylglycerophosphocholine, Vescicular, EC 3.6.3.44, 3.6.3.1
   1-Palmitoylglycerophosphocholine [extracellular] => 1-Palmitoylglycerophosphocholine [cytosol]

3138. Transport of 1-Palmitoylglycerophosphocholine (arm)
   ATP + H2O + 1-Palmitoylglycerophosphocholine => pmet_PEPALM_HSASBCt  (cytosol)
   Genes: ATP8B1 or ATP8B2 or ABCA1

3139. Transport of 1-Palmitoylglycerophosphocholine (No1)
   2.1786e-06 prot_O43520 [extracellular] + pmet_PEPALM_HSASBCt [cytosol] => ADP [cytosol] + H+ [cytosol] + Pi [cytosol] + 1-Palmitoylglycerophosphocholine [extracellular]
   Genes: ATP8B1

3140. Transport of 1-Palmitoylglycerophosphocholine (No2)
   2.1786e-06 prot_P98198 [extracellular] + pmet_PEPALM_HSASBCt [cytosol] => ADP [cytosol] + H+ [cytosol] + Pi [cytosol] + 1-Palmitoylglycerophosphocholine [extracellular]
   Genes: ATP8B2

3141. Transport of 1-Palmitoylglycerophosphocholine (No3)
   2.1786e-06 prot_O95477 [extracellular] + pmet_PEPALM_HSASBCt [cytosol] => ADP [cytosol] + H+ [cytosol] + Pi [cytosol] + 1-Palmitoylglycerophosphocholine [extracellular]
   Genes: ABCA1

3142. Transport of 1-Palmitoleoylglycerophosphocholine (Delta 9), Vescicular, EC 3.6.3.44, 3.6.3.1
   1-Palmitoleoylglycerophosphocholine (Delta 9) [extracellular] => 1-Palmitoleoylglycerophosphocholine (Delta 9) [cytosol]

3143. Transport of 1-Palmitoleoylglycerophosphocholine (Delta 9) (arm)
   ATP + H2O + 1-Palmitoleoylglycerophosphocholine (Delta 9) => pmet_PCHOLPALME-HSABCt  (cytosol)
   Genes: ATP8B1 or ATP8B2 or ABCA1

3144. Transport of 1-Palmitoleoylglycerophosphocholine (Delta 9) (No1)
   2.1786e-06 prot_O43520 [extracellular] + pmet_PCHOLPALME-HSABCt [cytosol] => ADP [cytosol] + H+ [cytosol] + Pi [cytosol] + 1-Palmitoleoylglycerophosphocholine (Delta 9) [extracellular]
   Genes: ATP8B1

3145. Transport of 1-Palmitoleoylglycerophosphocholine (Delta 9) (No2)
   2.1786e-06 prot_P98198 [extracellular] + pmet_PCHOLPALME-HSABCt [cytosol] => ADP [cytosol] + H+ [cytosol] + Pi [cytosol] + 1-Palmitoleoylglycerophosphocholine (Delta 9) [extracellular]
   Genes: ATP8B2

3146. Transport of 1-Palmitoleoylglycerophosphocholine (Delta 9) (No3)
   2.1786e-06 prot_O95477 [extracellular] + pmet_PCHOLPALME-HSABCt [cytosol] => ADP [cytosol] + H+ [cytosol] + Pi [cytosol] + 1-Palmitoleoylglycerophosphocholine (Delta 9) [extracellular]
   Genes: ABCA1

3147. Transport of 1-Stearoylglycerophosphocholine, Vescicular, EC 3.6.3.44, 3.6.3.1
   1-Stearoylglycerophosphocholine [extracellular] => 1-Stearoylglycerophosphocholine [cytosol]

3148. Transport of 1-Stearoylglycerophosphocholine (arm)
   ATP + H2O + 1-Stearoylglycerophosphocholine => pmet_PCHOLSTE_HSABCt  (cytosol)
   Genes: ATP8B1 or ATP8B2 or ABCA1

3149. Transport of 1-Stearoylglycerophosphocholine (No1)
   2.1786e-06 prot_O43520 [extracellular] + pmet_PCHOLSTE_HSABCt [cytosol] => ADP [cytosol] + H+ [cytosol] + Pi [cytosol] + 1-Stearoylglycerophosphocholine [extracellular]
   Genes: ATP8B1

3150. Transport of 1-Stearoylglycerophosphocholine (No2)
   2.1786e-06 prot_P98198 [extracellular] + pmet_PCHOLSTE_HSABCt [cytosol] => ADP [cytosol] + H+ [cytosol] + Pi [cytosol] + 1-Stearoylglycerophosphocholine [extracellular]
   Genes: ATP8B2

3151. Transport of 1-Stearoylglycerophosphocholine (No3)
   2.1786e-06 prot_O95477 [extracellular] + pmet_PCHOLSTE_HSABCt [cytosol] => ADP [cytosol] + H+ [cytosol] + Pi [cytosol] + 1-Stearoylglycerophosphocholine [extracellular]
   Genes: ABCA1

3152. Transport of 1-Didecanoylglycerophosphoethanolamine (C12:0 Pe), Vescicular, EC 3.6.3.44, 3.6.3.1
   1-Didecanoylglycerophosphoethanolamine (C12:0 Pe) [extracellular] => 1-Didecanoylglycerophosphoethanolamine (C12:0 Pe) [cytosol]

3153. Transport of 1-Didecanoylglycerophosphoethanolamine (C12:0 Pe) (arm)
   ATP + H2O + 1-Didecanoylglycerophosphoethanolamine (C12:0 Pe) => pmet_PE12_HSABCt  (cytosol)
   Genes: ATP11A or ATP11C

3154. Transport of 1-Didecanoylglycerophosphoethanolamine (C12:0 Pe) (No1)
   pmet_PE12_HSABCt [cytosol] + 2.1786e-06 prot_P98196 [extracellular] => ADP [cytosol] + H+ [cytosol] + Pi [cytosol] + 1-Didecanoylglycerophosphoethanolamine (C12:0 Pe) [extracellular]
   Genes: ATP11A

3155. Transport of 1-Didecanoylglycerophosphoethanolamine (C12:0 Pe) (No2)
   pmet_PE12_HSABCt [cytosol] + 2.1786e-06 prot_Q8NB49 [extracellular] => ADP [cytosol] + H+ [cytosol] + Pi [cytosol] + 1-Didecanoylglycerophosphoethanolamine (C12:0 Pe) [extracellular]
   Genes: ATP11C

3156. Transport of 1-Tridecanoylglycerophosphoethanolamine (C13:0 Pe), Vescicular, EC 3.6.3.44, 3.6.3.1
   1-Tridecanoylglycerophosphoethanolamine (C13:0 Pe) [extracellular] => 1-Tridecanoylglycerophosphoethanolamine (C13:0 Pe) [cytosol]

3157. Transport of 1-Tridecanoylglycerophosphoethanolamine (C13:0 Pe) (arm)
   ATP + H2O + 1-Tridecanoylglycerophosphoethanolamine (C13:0 Pe) => pmet_Pe13_HSABCt  (cytosol)
   Genes: ATP11A or ATP11C

3158. Transport of 1-Tridecanoylglycerophosphoethanolamine (C13:0 Pe) (No1)
   2.1786e-06 prot_P98196 [extracellular] + pmet_Pe13_HSABCt [cytosol] => ADP [cytosol] + H+ [cytosol] + Pi [cytosol] + 1-Tridecanoylglycerophosphoethanolamine (C13:0 Pe) [extracellular]
   Genes: ATP11A

3159. Transport of 1-Tridecanoylglycerophosphoethanolamine (C13:0 Pe) (No2)
   2.1786e-06 prot_Q8NB49 [extracellular] + pmet_Pe13_HSABCt [cytosol] => ADP [cytosol] + H+ [cytosol] + Pi [cytosol] + 1-Tridecanoylglycerophosphoethanolamine (C13:0 Pe) [extracellular]
   Genes: ATP11C

3160. Transport of 1-Myristoylglycerophosphoethanolamine (C14:0 Pe), Vescicular, EC 3.6.3.44, 3.6.3.1
   1-Myristoylglycerophosphoethanolamine (C14:0 Pe) [extracellular] => 1-Myristoylglycerophosphoethanolamine (C14:0 Pe) [cytosol]

3161. Transport of 1-Myristoylglycerophosphoethanolamine (C14:0 Pe) (arm)
   ATP + H2O + 1-Myristoylglycerophosphoethanolamine (C14:0 Pe) => pmet_PE14_HSABCt  (cytosol)
   Genes: ATP11A or ATP11C

3162. Transport of 1-Myristoylglycerophosphoethanolamine (C14:0 Pe) (No1)
   2.1786e-06 prot_P98196 [extracellular] + pmet_PE14_HSABCt [cytosol] => ADP [cytosol] + H+ [cytosol] + Pi [cytosol] + 1-Myristoylglycerophosphoethanolamine (C14:0 Pe) [extracellular]
   Genes: ATP11A

3163. Transport of 1-Myristoylglycerophosphoethanolamine (C14:0 Pe) (No2)
   2.1786e-06 prot_Q8NB49 [extracellular] + pmet_PE14_HSABCt [cytosol] => ADP [cytosol] + H+ [cytosol] + Pi [cytosol] + 1-Myristoylglycerophosphoethanolamine (C14:0 Pe) [extracellular]
   Genes: ATP11C

3164. Transport of 1-Pentadecanoylglycerophosphoethanolamine (C15:0 Pe), Vescicular, EC 3.6.3.44, 3.6.3.1
   1-Pentadecanoylglycerophosphoethanolamine (C15:0 Pe) [extracellular] => 1-Pentadecanoylglycerophosphoethanolamine (C15:0 Pe) [cytosol]

3165. Transport of 1-Pentadecanoylglycerophosphoethanolamine (C15:0 Pe) (arm)
   ATP + H2O + 1-Pentadecanoylglycerophosphoethanolamine (C15:0 Pe) => pmet_PE15_HSABCt  (cytosol)
   Genes: ATP11A or ATP11C

3166. Transport of 1-Pentadecanoylglycerophosphoethanolamine (C15:0 Pe) (No1)
   2.1786e-06 prot_P98196 [extracellular] + pmet_PE15_HSABCt [cytosol] => ADP [cytosol] + H+ [cytosol] + Pi [cytosol] + 1-Pentadecanoylglycerophosphoethanolamine (C15:0 Pe) [extracellular]
   Genes: ATP11A

3167. Transport of 1-Pentadecanoylglycerophosphoethanolamine (C15:0 Pe) (No2)
   2.1786e-06 prot_Q8NB49 [extracellular] + pmet_PE15_HSABCt [cytosol] => ADP [cytosol] + H+ [cytosol] + Pi [cytosol] + 1-Pentadecanoylglycerophosphoethanolamine (C15:0 Pe) [extracellular]
   Genes: ATP11C

3168. Transport of 1-Hexadecenoylglycerophosphoethanolamine (C16:1 Pe, Delta 9), Vescicular, EC 3.6.3.44, 3.6.3.1
   1-Hexadecenoylglycerophosphoethanolamine (C16:1 Pe, Delta 9) [extracellular] => 1-Hexadecenoylglycerophosphoethanolamine (C16:1 Pe, Delta 9) [cytosol]

3169. Transport of 1-Hexadecenoylglycerophosphoethanolamine (C16:1 Pe, Delta 9) (arm)
   ATP + H2O + 1-Hexadecenoylglycerophosphoethanolamine (C16:1 Pe, Delta 9) => pmet_PE161_HSABCt  (cytosol)
   Genes: ATP11A or ATP11C

3170. Transport of 1-Hexadecenoylglycerophosphoethanolamine (C16:1 Pe, Delta 9) (No1)
   2.1786e-06 prot_P98196 [extracellular] + pmet_PE161_HSABCt [cytosol] => ADP [cytosol] + H+ [cytosol] + Pi [cytosol] + 1-Hexadecenoylglycerophosphoethanolamine (C16:1 Pe, Delta 9) [extracellular]
   Genes: ATP11A

3171. Transport of 1-Hexadecenoylglycerophosphoethanolamine (C16:1 Pe, Delta 9) (No2)
   2.1786e-06 prot_Q8NB49 [extracellular] + pmet_PE161_HSABCt [cytosol] => ADP [cytosol] + H+ [cytosol] + Pi [cytosol] + 1-Hexadecenoylglycerophosphoethanolamine (C16:1 Pe, Delta 9) [extracellular]
   Genes: ATP11C

3172. Transport of 1-Heptadecanoylglycerophosphoethanolamine (C17:0 Pe), Vescicular, EC 3.6.3.44, 3.6.3.1
   1-Heptadecanoylglycerophosphoethanolamine (C17:0 Pe) [extracellular] => 1-Heptadecanoylglycerophosphoethanolamine (C17:0 Pe) [cytosol]

3173. Transport of 1-Heptadecanoylglycerophosphoethanolamine (C17:0 Pe) (arm)
   ATP + H2O + 1-Heptadecanoylglycerophosphoethanolamine (C17:0 Pe) => pmet_PE17_HSABCt  (cytosol)
   Genes: ATP11A or ATP11C

3174. Transport of 1-Heptadecanoylglycerophosphoethanolamine (C17:0 Pe) (No1)
   2.1786e-06 prot_P98196 [extracellular] + pmet_PE17_HSABCt [cytosol] => ADP [cytosol] + H+ [cytosol] + Pi [cytosol] + 1-Heptadecanoylglycerophosphoethanolamine (C17:0 Pe) [extracellular]
   Genes: ATP11A

3175. Transport of 1-Heptadecanoylglycerophosphoethanolamine (C17:0 Pe) (No2)
   2.1786e-06 prot_Q8NB49 [extracellular] + pmet_PE17_HSABCt [cytosol] => ADP [cytosol] + H+ [cytosol] + Pi [cytosol] + 1-Heptadecanoylglycerophosphoethanolamine (C17:0 Pe) [extracellular]
   Genes: ATP11C

3176. 1-Eicosatrienoylglycerophosphoethanolamine (Delta 11, 14, 17), Lpe (20:3), Vescicular, EC 3.6.3.44, 3.6.3.1
   1-Eicosatrienoylglycerophosphoethanolamine (Delta 11, 14, 17), Lpe (20:3) [extracellular] => 1-Eicosatrienoylglycerophosphoethanolamine (Delta 11, 14, 17), Lpe (20:3) [cytosol]

3177. 1-Eicosatrienoylglycerophosphoethanolamine (Delta 11, 14, 17), Lpe (20:3) (arm)
   ATP + H2O + 1-Eicosatrienoylglycerophosphoethanolamine (Delta 11, 14, 17), Lpe (20:3) => pmet_PE203_HSABCt  (cytosol)
   Genes: ATP11A or ATP11C

3178. 1-Eicosatrienoylglycerophosphoethanolamine (Delta 11, 14, 17), Lpe (20:3) (No1)
   2.1786e-06 prot_P98196 [extracellular] + pmet_PE203_HSABCt [cytosol] => ADP [cytosol] + H+ [cytosol] + Pi [cytosol] + 1-Eicosatrienoylglycerophosphoethanolamine (Delta 11, 14, 17), Lpe (20:3) [extracellular]
   Genes: ATP11A

3179. 1-Eicosatrienoylglycerophosphoethanolamine (Delta 11, 14, 17), Lpe (20:3) (No2)
   2.1786e-06 prot_Q8NB49 [extracellular] + pmet_PE203_HSABCt [cytosol] => ADP [cytosol] + H+ [cytosol] + Pi [cytosol] + 1-Eicosatrienoylglycerophosphoethanolamine (Delta 11, 14, 17), Lpe (20:3) [extracellular]
   Genes: ATP11C

3180. Transport of 1-Docosahexenoylglyceroethanolamine (Delta 4, 7, 10, 13, 16, 19), Lpe (22:6), Vescicular, EC 3.6.3.44, 3.6.3.1
   1-Docosahexenoylglyceroethanolamine (Delta 4, 7, 10, 13, 16, 19), Lpe (22:6) [extracellular] => 1-Docosahexenoylglyceroethanolamine (Delta 4, 7, 10, 13, 16, 19), Lpe (22:6) [cytosol]

3181. Transport of 1-Docosahexenoylglyceroethanolamine (Delta 4, 7, 10, 13, 16, 19), Lpe (22:6) (arm)
   ATP + H2O + 1-Docosahexenoylglyceroethanolamine (Delta 4, 7, 10, 13, 16, 19), Lpe (22:6) => pmet_PE226_HSABCt  (cytosol)
   Genes: ATP11A or ATP11C

3182. Transport of 1-Docosahexenoylglyceroethanolamine (Delta 4, 7, 10, 13, 16, 19), Lpe (22:6) (No1)
   2.1786e-06 prot_P98196 [extracellular] + pmet_PE226_HSABCt [cytosol] => ADP [cytosol] + H+ [cytosol] + Pi [cytosol] + 1-Docosahexenoylglyceroethanolamine (Delta 4, 7, 10, 13, 16, 19), Lpe (22:6) [extracellular]
   Genes: ATP11A

3183. Transport of 1-Docosahexenoylglyceroethanolamine (Delta 4, 7, 10, 13, 16, 19), Lpe (22:6) (No2)
   2.1786e-06 prot_Q8NB49 [extracellular] + pmet_PE226_HSABCt [cytosol] => ADP [cytosol] + H+ [cytosol] + Pi [cytosol] + 1-Docosahexenoylglyceroethanolamine (Delta 4, 7, 10, 13, 16, 19), Lpe (22:6) [extracellular]
   Genes: ATP11C

3184. Transport of 2-Linoleoylglycerophosphoethanolamine, Vescicular, EC 3.6.3.44, 3.6.3.1
   2-Linoleoylglycerophosphoethanolamine [extracellular] => 2-Linoleoylglycerophosphoethanolamine [cytosol]

3185. Transport of 2-Linoleoylglycerophosphoethanolamine (arm)
   ATP + H2O + 2-Linoleoylglycerophosphoethanolamine => pmet_PE2LINL_HSABCt  (cytosol)
   Genes: ATP11A or ATP11C

3186. Transport of 2-Linoleoylglycerophosphoethanolamine (No1)
   2.1786e-06 prot_P98196 [extracellular] + pmet_PE2LINL_HSABCt [cytosol] => ADP [cytosol] + H+ [cytosol] + Pi [cytosol] + 2-Linoleoylglycerophosphoethanolamine [extracellular]
   Genes: ATP11A

3187. Transport of 2-Linoleoylglycerophosphoethanolamine (No2)
   2.1786e-06 prot_Q8NB49 [extracellular] + pmet_PE2LINL_HSABCt [cytosol] => ADP [cytosol] + H+ [cytosol] + Pi [cytosol] + 2-Linoleoylglycerophosphoethanolamine [extracellular]
   Genes: ATP11C

3188. Transport of 1-Arachidonoyl-Sn-Glycero-3-Phosphoethanolamine, Vescicular, EC 3.6.3.44, 3.6.3.1
   1-Arachidonoyl-Sn-Glycero-3-Phosphoethanolamine [extracellular] => 1-Arachidonoyl-Sn-Glycero-3-Phosphoethanolamine [cytosol]

3189. Transport of 1-Arachidonoyl-Sn-Glycero-3-Phosphoethanolamine (arm)
   ATP + H2O + 1-Arachidonoyl-Sn-Glycero-3-Phosphoethanolamine => pmet_PEAR_HSABCt  (cytosol)
   Genes: ATP11A or ATP11C

3190. Transport of 1-Arachidonoyl-Sn-Glycero-3-Phosphoethanolamine (No1)
   2.1786e-06 prot_P98196 [extracellular] + pmet_PEAR_HSABCt [cytosol] => ADP [cytosol] + H+ [cytosol] + Pi [cytosol] + 1-Arachidonoyl-Sn-Glycero-3-Phosphoethanolamine [extracellular]
   Genes: ATP11A

3191. Transport of 1-Arachidonoyl-Sn-Glycero-3-Phosphoethanolamine (No2)
   2.1786e-06 prot_Q8NB49 [extracellular] + pmet_PEAR_HSABCt [cytosol] => ADP [cytosol] + H+ [cytosol] + Pi [cytosol] + 1-Arachidonoyl-Sn-Glycero-3-Phosphoethanolamine [extracellular]
   Genes: ATP11C

3192. Transport of 1-Dihomo-Linolenoylglycerophosphoethanolamine (20:3, Delta 8, 11, 14), Vescicular, EC 3.6.3.44, 3.6.3.1
   1-Dihomo-Linolenoylglycerophosphoethanolamine (20:3, Delta 8, 11, 14) [extracellular] => 1-Dihomo-Linolenoylglycerophosphoethanolamine (20:3, Delta 8, 11, 14) [cytosol]

3193. Transport of 1-Dihomo-Linolenoylglycerophosphoethanolamine (20:3, Delta 8, 11, 14) (arm)
   ATP + H2O + 1-Dihomo-Linolenoylglycerophosphoethanolamine (20:3, Delta 8, 11, 14) => pmet_PEDH203_HSABCt  (cytosol)
   Genes: ATP11A or ATP11C

3194. Transport of 1-Dihomo-Linolenoylglycerophosphoethanolamine (20:3, Delta 8, 11, 14) (No1)
   2.1786e-06 prot_P98196 [extracellular] + pmet_PEDH203_HSABCt [cytosol] => ADP [cytosol] + H+ [cytosol] + Pi [cytosol] + 1-Dihomo-Linolenoylglycerophosphoethanolamine (20:3, Delta 8, 11, 14) [extracellular]
   Genes: ATP11A

3195. Transport of 1-Dihomo-Linolenoylglycerophosphoethanolamine (20:3, Delta 8, 11, 14) (No2)
   2.1786e-06 prot_Q8NB49 [extracellular] + pmet_PEDH203_HSABCt [cytosol] => ADP [cytosol] + H+ [cytosol] + Pi [cytosol] + 1-Dihomo-Linolenoylglycerophosphoethanolamine (20:3, Delta 8, 11, 14) [extracellular]
   Genes: ATP11C

3196. Transport of 1-Linoleoylglycerophosphoethanolamine (Delta 9, 12), Vescicular, EC 3.6.3.44, 3.6.3.1
   1-Linoleoylglycerophosphoethanolamine (Delta 9,12) [extracellular] => 1-Linoleoylglycerophosphoethanolamine (Delta 9,12) [cytosol]

3197. Transport of 1-Linoleoylglycerophosphoethanolamine (Delta 9, 12) (arm)
   ATP + H2O + 1-Linoleoylglycerophosphoethanolamine (Delta 9,12) => pmet_PELINL_HSABCt  (cytosol)
   Genes: ATP11A or ATP11C

3198. Transport of 1-Linoleoylglycerophosphoethanolamine (Delta 9, 12) (No1)
   2.1786e-06 prot_P98196 [extracellular] + pmet_PELINL_HSABCt [cytosol] => ADP [cytosol] + H+ [cytosol] + Pi [cytosol] + 1-Linoleoylglycerophosphoethanolamine (Delta 9,12) [extracellular]
   Genes: ATP11A

3199. Transport of 1-Linoleoylglycerophosphoethanolamine (Delta 9, 12) (No2)
   2.1786e-06 prot_Q8NB49 [extracellular] + pmet_PELINL_HSABCt [cytosol] => ADP [cytosol] + H+ [cytosol] + Pi [cytosol] + 1-Linoleoylglycerophosphoethanolamine (Delta 9,12) [extracellular]
   Genes: ATP11C

3200. Transport of 1-Oleoylglycerophosphoethanolamine (Delta 9), Vescicular, EC 3.6.3.1
   1-Oleoylglycerophosphoethanolamine (Delta 9) [extracellular] => 1-Oleoylglycerophosphoethanolamine (Delta 9) [cytosol]

3201. Transport of 1-Oleoylglycerophosphoethanolamine (Delta 9) (arm)
   ATP + H2O + 1-Oleoylglycerophosphoethanolamine (Delta 9) => pmet_PEOLE_HSABCt  (cytosol)
   Genes: ATP11A or ATP11C

3202. Transport of 1-Oleoylglycerophosphoethanolamine (Delta 9) (No1)
   2.1786e-06 prot_P98196 [extracellular] + pmet_PEOLE_HSABCt [cytosol] => ADP [cytosol] + H+ [cytosol] + Pi [cytosol] + 1-Oleoylglycerophosphoethanolamine (Delta 9) [extracellular]
   Genes: ATP11A

3203. Transport of 1-Oleoylglycerophosphoethanolamine (Delta 9) (No2)
   2.1786e-06 prot_Q8NB49 [extracellular] + pmet_PEOLE_HSABCt [cytosol] => ADP [cytosol] + H+ [cytosol] + Pi [cytosol] + 1-Oleoylglycerophosphoethanolamine (Delta 9) [extracellular]
   Genes: ATP11C

3204. Transport of 1-Palmitoylglycerophosphoethanolamine, Vescicular, EC 3.6.3.1
   1-Palmitoylglycerophosphoethanolamine [extracellular] => 1-Palmitoylglycerophosphoethanolamine [cytosol]

3205. Transport of 1-Palmitoylglycerophosphoethanolamine (arm)
   ATP + H2O + 1-Palmitoylglycerophosphoethanolamine => pmet_PELPALM_HSABCt  (cytosol)
   Genes: ATP11A or ATP11C

3206. Transport of 1-Palmitoylglycerophosphoethanolamine (No1)
   2.1786e-06 prot_P98196 [extracellular] + pmet_PELPALM_HSABCt [cytosol] => ADP [cytosol] + H+ [cytosol] + Pi [cytosol] + 1-Palmitoylglycerophosphoethanolamine [extracellular]
   Genes: ATP11A

3207. Transport of 1-Palmitoylglycerophosphoethanolamine (No2)
   2.1786e-06 prot_Q8NB49 [extracellular] + pmet_PELPALM_HSABCt [cytosol] => ADP [cytosol] + H+ [cytosol] + Pi [cytosol] + 1-Palmitoylglycerophosphoethanolamine [extracellular]
   Genes: ATP11C

3208. Transport of 1-Stearoylglycerophosphoethanolamine, Vescicular, EC 3.6.3.1
   1-Stearoylglycerophosphoethanolamine [extracellular] => 1-Stearoylglycerophosphoethanolamine [cytosol]

Subsystem: Transport reactions